One subsystem of SRR9206206.asm1 (Gibbons-Lab/2021_microbiome_course_data), a genome-scale metabolic model of an organism or community that the file does not name: 113 reactions and 6 genes.
The model file names no subsystems; reactions are grouped by the subsystem or pathway that their identifiers have in BiGG, VMH, KEGG or MetaCyc, so a group may be only a fragment of its pathway.

1. 23cAMP transport via diffusion (extracellular to periplasm)
   2',3'-Cyclic AMP [extracellular space] ⇌ 2',3'-Cyclic AMP [periplasm]
   MetaNetX MNXR94718

2. 23cCMP transport via diffusion (extracellular to periplasm)
   2',3'-Cyclic CMP [extracellular space] ⇌ 2',3'-Cyclic CMP [periplasm]
   MetaNetX MNXR94720

3. 23cGMP transport via diffusion (extracellular to periplasm)
   2',3'-Cyclic GMP [extracellular space] ⇌ 2',3'-Cyclic GMP [periplasm]
   MetaNetX MNXR94721

4. 23cUMP transport via diffusion (extracellular to periplasm)
   2',3'-Cyclic UMP [extracellular space] ⇌ 2',3'-Cyclic UMP [periplasm]
   MetaNetX MNXR94726

5. LalaDgluMdap (tripeptide) transport via diffusion (extracellular to periplasm)
   L-alanine-D-glutamate-meso-2,6-diaminoheptanedioate [extracellular space] ⇌ L-alanine-D-glutamate-meso-2,6-diaminoheptanedioate [periplasm]
   MetaNetX MNXR94971

6. LalaDgluMdapDala (pentapeptide) transport via diffusion (extracellular to periplasm)
   L-alanine-D-glutamate-meso-2,6-diaminoheptanedioate-D-alanine [extracellular space] ⇌ L-alanine-D-glutamate-meso-2,6-diaminoheptanedioate-D-alanine [periplasm]
   MetaNetX MNXR95051

7. Acetate transport via diffusion (extracellular to periplasm)
   Acetate [extracellular space] ⇌ Acetate [periplasm]
   Genes: k141_43_1
   Rhea 27814, 27815; MetaNetX MNXR95431

8. Adenine transport via diffusion (extracellular to periplasm)
   Adenine [extracellular space] ⇌ Adenine [periplasm]
   MetaNetX MNXR95445

9. L-alanine transport via diffusion (extracellular to periplasm)
   L-Alanine [extracellular space] ⇌ L-Alanine [periplasm]
   MetaNetX MNXR95706

10. Allose transport via diffusion (extracellular to periplasm)
   D-Allose [extracellular space] ⇌ D-Allose [periplasm]
   MetaNetX MNXR95776

11. GlcNAc-anhMurNAc transport via diffusion (extracellular to periplasm)
   N-Acetyl-D-glucosamine(anhydrous)N-Acetylmuramic acid [extracellular space] ⇌ N-Acetyl-D-glucosamine(anhydrous)N-Acetylmuramic acid [periplasm]
   MetaNetX MNXR95839

12. L-arginine transport via diffusion (extracellular to periplasm)
   L-Arginine [extracellular space] ⇌ L-Arginine [periplasm]
   Rhea 32143, 32144; MetaNetX MNXR95951

13. L-asparagine transport via diffusion (extracellular to periplasm)
   L-Asparagine [extracellular space] ⇌ L-Asparagine [periplasm]
   MetaNetX MNXR96069

14. Arsenite transport via diffusion (extracellular to periplasm)
   Arsenite [extracellular space] ⇌ Arsenite [periplasm]
   MetaNetX MNXR96073

15. Butyrate transport via diffusion (extracellular to periplasm)
   Butyrate (n-C4:0) [extracellular space] ⇌ Butyrate (n-C4:0) [periplasm]
   Genes: k141_43_1
   MetaNetX MNXR96352

16. Calcium (Ca+2) transport via diffusion (extracellular to periplasm), EC 3.6.3.8
   Calcium [extracellular space] ⇌ Calcium [periplasm]
   Genes: k141_43_1
   Rhea 29671, 29672; MetaNetX MNXR96436

17. Cadmium (Cd+2) transport via diffusion (extracellular to periplasm)
   Cadmium [extracellular space] ⇌ Cadmium [periplasm]
   Genes: k141_43_1
   Rhea 28707, 28708; MetaNetX MNXR96499

18. Choline transport via diffusion (extracellular to periplasm)
   Choline [extracellular space] ⇌ Choline [periplasm]
   Rhea 32751, 32752; MetaNetX MNXR96693

19. Cellobiose transport transport via diffusion extracellular to periplasm
   Cellobiose [extracellular space] ⇌ Cellobiose [periplasm]
   MetaNetX MNXR96760

20. Chloride (Cl-1) transport via diffusion (extracellular to periplasm)
   Chloride [extracellular space] ⇌ Chloride [periplasm]
   Genes: k141_43_1
   Rhea 29823, 29824; MetaNetX MNXR96797

21. Chloramphenicol transport via diffusion (extracellular to periplasm)
   Chloramphenicol [extracellular space] ⇌ Chloramphenicol [periplasm]
   Rhea 35287, 35288; MetaNetX MNXR96808

22. CO2 transport via diffusion (extracellular to periplasm)
   CO2 [extracellular space] ⇌ CO2 [periplasm]
   Genes: k141_43_1 (can also be spontaneous)
   MetaNetX MNXR96810

23. Cobalt (Co+2) transport via diffusion (extracellular to periplasm)
   Co2+ [extracellular space] ⇌ Co2+ [periplasm]
   Genes: k141_43_1
   Rhea 28578, 28579; MetaNetX MNXR96821

24. L-carnitine transport via diffusion (extracellular to periplasm)
   L-Carnitine [extracellular space] ⇌ L-Carnitine [periplasm]
   Rhea 34959, 34960; MetaNetX MNXR96906

25. Copper (Cu+2) transport via diffusion (extracellular to periplasm)
   Copper [extracellular space] ⇌ Copper [periplasm]
   Genes: k141_43_1
   Rhea 28703, 28704; MetaNetX MNXR96951

26. DAMP transport via diffusion (extracellular to periplasm)
   DAMP [extracellular space] ⇌ DAMP [periplasm]
   MetaNetX MNXR97136

27. D-arabinose transport via diffusion (extracellular to periplasm)
   D Arabinose [extracellular space] ⇌ D Arabinose [periplasm]
   MetaNetX MNXR95912

28. Decanoate transport via diffusion (extracellular to periplasm)
   Decanoate (n-C10:0) [extracellular space] ⇌ Decanoate (n-C10:0) [periplasm]
   MetaNetX MNXR97181

29. DCMP transport via diffusion (extracellular to periplasm)
   DCMP [extracellular space] ⇌ DCMP [periplasm]
   MetaNetX MNXR97186

30. DGMP transport via diffusion (extracellular to periplasm)
   DGMP [extracellular space] ⇌ DGMP [periplasm]
   MetaNetX MNXR97322

31. DIMP transport via diffusion (extracellular to periplasm)
   DIMP C10H12N4O7P [extracellular space] ⇌ DIMP C10H12N4O7P [periplasm]
   MetaNetX MNXR97463

32. Doxorubicin transport via diffusion (extracellular to periplasm)
   Doxorubicin [extracellular space] ⇌ Doxorubicin [periplasm]
   Rhea 35079, 35080; MetaNetX MNXR97760

33. Deoxyribose transport via diffusion extracellular to periplasm
   Deoxyribose [extracellular space] ⇌ Deoxyribose [periplasm]
   MetaNetX MNXR97783

34. DTMP transport via diffusion (extracellular to periplasm)
   DTMP [extracellular space] ⇌ DTMP [periplasm]
   MetaNetX MNXR97806

35. DUMP transport via diffusion (extracellular to periplasm)
   DUMP [extracellular space] ⇌ DUMP [periplasm]
   MetaNetX MNXR97813

36. D-lactate transport via diffusion (extracellular to periplasm)
   D-Lactate [extracellular space] ⇌ D-Lactate [periplasm]
   MetaNetX MNXR97840

37. Ethanol transport via diffusion (extracellular to periplasm)
   Ethanol [extracellular space] ⇌ Ethanol [periplasm]
   Genes: k141_43_1
   Rhea 35267, 35268; MetaNetX MNXR97980

38. Iron (II) transport via diffusion (extracellular to periplasm)
   Fe2+ [extracellular space] ⇌ Fe2+ [periplasm]
   Genes: k141_109_11 or k141_43_1
   Rhea 28486, 28487; MetaNetX MNXR99505

39. Iron (III) transport via diffusion (extracellular to periplasm)
   Iron (Fe3+) [extracellular space] ⇌ Iron (Fe3+) [periplasm]
   Genes: k141_43_1
   Rhea 34971, 34972; MetaNetX MNXR99522

40. Formate transport via diffusion (extracellular to periplasm)
   Formate [extracellular space] ⇌ Formate [periplasm]
   Genes: k141_43_1
   Rhea 29679, 29680; MetaNetX MNXR99620

41. D-fructose transport via diffusion (extracellular to periplasm)
   D-Fructose [extracellular space] ⇌ D-Fructose [periplasm]
   MetaNetX MNXR99663

42. L-fucose transport via diffusion (extracellular to periplasm)
   L-Fucose [extracellular space] ⇌ L-Fucose [periplasm]
   MetaNetX MNXR99704

43. Fusidic acid transport via diffusion (extracellular to periplasm)
   Fusidic acid [extracellular space] ⇌ Fusidic acid [periplasm]
   Rhea 35103, 35104; MetaNetX MNXR99717

44. Glycerophoglycerol transport via diffusion (extracellular to periplasm)
   Glycerophosphoglycerol [extracellular space] ⇌ Glycerophosphoglycerol [periplasm]
   MetaNetX MNXR99886

45. Beta D-galactose transport via diffusion (extracellular to periplasm)
   Beta D-Galactose [extracellular space] ⇌ Beta D-Galactose [periplasm]
   MetaNetX MNXR99953

46. D-galactarte transport via diffusion (extracellular to periplasm)
   D-Galactarate [extracellular space] ⇌ D-Galactarate [periplasm]
   Rhea 28478, 28479; MetaNetX MNXR99963

47. D-galacturonate transport via diffusion (extracellular to periplasm)
   D-Galacturonate [extracellular space] ⇌ D-Galacturonate [periplasm]
   Genes: k141_43_1
   MetaNetX MNXR100021

48. D-glucuronat transport via diffusion (extracellular to periplasm)
   D-Glucuronate [extracellular space] ⇌ D-Glucuronate [periplasm]
   Genes: k141_43_1
   MetaNetX MNXR100235

49. L-glutamine transport via diffusion (extracellular to periplasm)
   L-Glutamine [extracellular space] ⇌ L-Glutamine [periplasm]
   MetaNetX MNXR100259

50. L-glutamate transport via diffusion (extracellular to periplasm)
   L-Glutamate [extracellular space] ⇌ L-Glutamate [periplasm]
   MetaNetX MNXR100301

51. Glycine betaine transport via diffusion (extracellular to periplasm)
   Glycine betaine [extracellular space] ⇌ Glycine betaine [periplasm]
   Rhea 28943, 28944; MetaNetX MNXR100317

52. Glycolate transport via diffusion (extracellular to periplasm)
   Glycolate [extracellular space] ⇌ Glycolate [periplasm]
   Rhea 29447, 29448; MetaNetX MNXR100333

53. Glycerol transport via diffusion (extracellular to periplasm)
   Glycerol [extracellular space] ⇌ Glycerol [periplasm]
   Genes: k141_43_1
   Rhea 29675, 29676; MetaNetX MNXR100343

54. Hydrogen peroxide transport via diffusion (external)
   Hydrogen peroxide [extracellular space] ⇌ Hydrogen peroxide [periplasm]
   Genes: none (spontaneous)
   MetaNetX MNXR98640

55. H2O transport via diffusion (extracellular to periplasm)
   H2O [extracellular space] ⇌ H2O [periplasm]
   Genes: k141_43_1 (can also be spontaneous)
   Rhea 29667, 29668; MetaNetX MNXR98641

56. H2s transport via diffusion (extracellular to periplasm)
   Hydrogen sulfide [extracellular space] ⇌ Hydrogen sulfide [periplasm]
   MetaNetX MNXR100494

57. Hydrogen transport via diffusion (extracellular to periplasm)
   Hydrogen [extracellular space] ⇌ Hydrogen [periplasm]
   Genes: k141_43_1 or (k141_907_244 and k141_907_246)
   MetaNetX MNXR100495

58. L-histidine transport via diffusion (extracellular to periplasm)
   L-Histidine [extracellular space] ⇌ L-Histidine [periplasm]
   MetaNetX MNXR100649

59. Hexanoate transport via diffusion (extracellular to periplasm)
   Hexanoate (n-C6:0) [extracellular space] ⇌ Hexanoate (n-C6:0) [periplasm]
   MetaNetX MNXR100750

60. Hypoxanthine transport via diffusion (extracellular to periplasm)
   Hypoxanthine [extracellular space] ⇌ Hypoxanthine [periplasm]
   Genes: k141_43_1
   MetaNetX MNXR100749

61. Proton transport via diffusion (extracellular to periplasm)
   H+ [extracellular space] ⇌ H+ [periplasm]
   Genes: k141_43_1
   Rhea 34979, 34980; MetaNetX MNXR100765

62. L-isoleucine transport via diffusion (extracellular to periplasm)
   L-Isoleucine [extracellular space] ⇌ L-Isoleucine [periplasm]
   Genes: k141_43_1
   MetaNetX MNXR100824

63. IMP transport via diffusion (extracellular to periplasm)
   IMP [extracellular space] ⇌ IMP [periplasm]
   MetaNetX MNXR100831

64. Indole transport via diffusion (extracellular to periplasm)
   Indole [extracellular space] ⇌ Indole [periplasm]
   MetaNetX MNXR100836

65. Potassium transport via diffusion (extracellular to periplasm)
   Potassium [extracellular space] ⇌ Potassium [periplasm]
   Genes: k141_43_1
   Rhea 29463, 29464; MetaNetX MNXR100950

66. L-alanyl-D-glutamate transport via diffusion (extracellular to periplasm)
   L-alanine-D-glutamate [extracellular space] ⇌ L-alanine-D-glutamate [periplasm]
   Rhea 35127, 35128; MetaNetX MNXR101003

67. L-alanyl-L-glutamate transport via diffusion (extracellular to periplasm)
   L-alanine-L-glutamate [extracellular space] ⇌ L-alanine-L-glutamate [periplasm]
   Rhea 35135, 35136; MetaNetX MNXR101005

68. L-leucine transport via diffusion (extracellular to periplasm)
   L-Leucine [extracellular space] ⇌ L-Leucine [periplasm]
   Genes: k141_43_1
   MetaNetX MNXR101057

69. L-lysine transport via diffusion (extracellular to periplasm)
   L-Lysine [extracellular space] ⇌ L-Lysine [periplasm]
   Genes: k141_43_1
   MetaNetX MNXR101269

70. L-Lyxose transport via diffusion (extracellular to periplasm)
   L-Lyxose [extracellular space] ⇌ L-Lyxose [periplasm]
   MetaNetX MNXR101272

71. L-lactate transport via diffusion (extracellular to periplasm)
   L-Lactate [extracellular space] ⇌ L-Lactate [periplasm]
   Rhea 34987, 34988; MetaNetX MNXR100999

72. D-mannose transport via diffusion (extracellular to periplasm)
   D-Mannose [extracellular space] ⇌ D-Mannose [periplasm]
   MetaNetX MNXR101402

73. Methanol transport via diffusion (extracellular to periplasm)
   Methanol [extracellular space] ⇌ Methanol [periplasm]
   Genes: k141_43_1 (can also be spontaneous)
   Rhea 34871, 34872; MetaNetX MNXR101464

74. L-methionine transport via diffusion (extracellular to periplasm)
   L-Methionine [extracellular space] ⇌ L-Methionine [periplasm]
   MetaNetX MNXR101493

75. Magnesium (Mg+2) transport via diffusion (extracellular to periplasm)
   Magnesium [extracellular space] ⇌ Magnesium [periplasm]
   Genes: k141_43_1 or k141_907_141
   Rhea 29827, 29828; MetaNetX MNXR101507

76. Manganese (Mn+2) transport via diffusion (extracellular to periplasm)
   Manganese [extracellular space] ⇌ Manganese [periplasm]
   Genes: k141_43_1
   Rhea 28699, 28700; MetaNetX MNXR101670

77. Molybdate transport via diffusion (extracellular to periplasm)
   Molybdate [extracellular space] ⇌ Molybdate [periplasm]
   Genes: k141_43_1
   Rhea 34907, 34908; MetaNetX MNXR101690

78. Methanesulfonate transport via diffusion (extracellular to periplasm)
   Methanesulfonate [extracellular space] ⇌ Methanesulfonate [periplasm]
   Genes: k141_43_1
   MetaNetX MNXR101742

79. Sodium transport via diffusion (extracellular to periplasm)
   Sodium [extracellular space] ⇌ Sodium [periplasm]
   Genes: k141_43_1
   Rhea 34963, 34964; MetaNetX MNXR101804

80. Ammonia transport via diffusion (extracellular to periplasm)
   Ammonium [extracellular space] ⇌ Ammonium [periplasm]
   Genes: k141_43_1 (can also be spontaneous)
   Rhea 28747, 28748; MetaNetX MNXR101950

81. Nickel transport via diffusion (extracellular to periplasm)
   Nickel [extracellular space] ⇌ Nickel [periplasm]
   Genes: k141_43_1
   Rhea 29831, 29832; MetaNetX MNXR101958

82. Nitrite transport via diffusion (extracellular to periplasm)
   Nitrite [extracellular space] ⇌ Nitrite [periplasm]
   Genes: k141_43_1
   Rhea 28983, 28984; MetaNetX MNXR101912

83. Nitrate transport via diffusion (extracellular to periplasm)
   Nitrate [extracellular space] ⇌ Nitrate [periplasm]
   Genes: k141_43_1
   Rhea 34923, 34924; MetaNetX MNXR101992

84. Oxygen transport via diffusion (extracellular to periplasm)
   O2 [extracellular space] ⇌ O2 [periplasm]
   Genes: none (spontaneous)
   MetaNetX MNXR102090

85. Octanoate transport via diffusion (extracellular to periplasm)
   Octanoate (n-C8:0) [extracellular space] ⇌ Octanoate (n-C8:0) [periplasm]
   Rhea 29759, 29760; MetaNetX MNXR99126

86. Ornithine transport via diffusion (extracellular to periplasm)
   Ornithine [extracellular space] ⇌ Ornithine [periplasm]
   MetaNetX MNXR102223

87. Phenethylacetaldehyde transport via diffusion (extracellular to periplasm)
   Phenylacetaldehyde [extracellular space] ⇌ Phenylacetaldehyde [periplasm]
   MetaNetX MNXR102312

88. Phenethylamine transport via diffusion (extracellular to periplasm)
   Phenethylamine [extracellular space] ⇌ Phenethylamine [periplasm]
   Rhea 29743, 29744; MetaNetX MNXR102462

89. Phosphate transport via diffusion (extracellular to periplasm)
   Phosphate [extracellular space] ⇌ Phosphate [periplasm]
   Genes: k141_43_1
   Rhea 32823, 32824; MetaNetX MNXR102871

90. Propionate transport via diffusion
   Propionate (n-C3:0) [extracellular space] ⇌ Propionate (n-C3:0) [periplasm]
   Genes: k141_43_1
   MetaNetX MNXR103094

91. L-Prolinylglycine transport via diffusion (extracellular to periplasm)
   L-Prolinylglycine [extracellular space] ⇌ L-Prolinylglycine [periplasm]
   MetaNetX MNXR103191

92. L-proline transport via diffusion (extracellular to periplasm)
   L-Proline [extracellular space] ⇌ L-Proline [periplasm]
   MetaNetX MNXR103213

93. Pyruvate transport via diffusion (extracellular to periplasm)
   Pyruvate [extracellular space] ⇌ Pyruvate [periplasm]
   Genes: k141_43_1
   MetaNetX MNXR103384

94. Ribose transport via diffusion (extracellular to periplasm)
   D-Ribose [extracellular space] ⇌ D-Ribose [periplasm]
   MetaNetX MNXR104036

95. L-rhamnose transport via diffusion (extracellular to periplasm)
   L-Rhamnose [extracellular space] ⇌ L-Rhamnose [periplasm]
   Rhea 34995, 34996; MetaNetX MNXR104042

96. Selenate transport via diffusion (extracellular to periplasm)
   Selenate [extracellular space] ⇌ Selenate [periplasm]
   Rhea 34887, 34888; MetaNetX MNXR104327

97. L-serine transport via diffusion (extracellular to periplasm)
   L-Serine [extracellular space] ⇌ L-Serine [periplasm]
   Rhea 35031, 35032; MetaNetX MNXR104354

98. Selenite transport via diffusion (extracellular to periplasm)
   Selenite [extracellular space] ⇌ Selenite [periplasm]
   Rhea 34891, 34892; MetaNetX MNXR104325

99. Sulfite transport via diffusion (extracellular to periplasm)
   Sulfite [extracellular space] ⇌ Sulfite [periplasm]
   Genes: k141_43_1
   MetaNetX MNXR104460

100. Sulfate transport via diffusion (extracellular to periplasm)
   Sulfate [extracellular space] ⇌ Sulfate [periplasm]
   Genes: k141_289_31 or k141_43_1
   Rhea 34983, 34984; MetaNetX MNXR104469

101. Sucrose transport transport via diffusion (extracellular to periplasm)
   Sucrose [extracellular space] ⇌ Sucrose [periplasm]
   MetaNetX MNXR104641

102. Taurine transport via diffusion (extracellular to periplasm)
   Taurine [extracellular space] ⇌ Taurine [periplasm]
   Genes: k141_43_1
   MetaNetX MNXR104733

103. L-threonine transport via diffusion (extracellular to periplasm)
   L-Threonine [extracellular space] ⇌ L-Threonine [periplasm]
   Rhea 35019, 35020; MetaNetX MNXR104852

104. Trehalose transport via diffusion (extracellular to periplasm)
   Trehalose [extracellular space] ⇌ Trehalose [periplasm]
   Rhea 17629, 17630; MetaNetX MNXR104933

105. Thiosulfate transport via diffusion (extracellular to periplasm)
   Thiosulfate [extracellular space] ⇌ Thiosulfate [periplasm]
   Genes: k141_43_1
   Rhea 32807, 32808; MetaNetX MNXR104966

106. Tetracycline transport via diffusion (extracellular to periplasm)
   Tetracycline [extracellular space] ⇌ Tetracycline [periplasm]
   Rhea 35239, 35240; MetaNetX MNXR104976

107. UDP-N-acetyl-D-glucosamine transport via diffusion (extracellular to periplasm)
   UDP-N-acetyl-D-glucosamine [extracellular space] ⇌ UDP-N-acetyl-D-glucosamine [periplasm]
   MetaNetX MNXR105021

108. Uric acid transport
   Urate [extracellular space] ⇌ Urate [periplasm]

109. Uracil transport via diffusion (extracellular to periplasm)
   Uracil [extracellular space] ⇌ Uracil [periplasm]
   Rhea 27318, 27319; MetaNetX MNXR105147

110. L-valine transport via diffusion (extracellular to periplasm)
   L-Valine [extracellular space] ⇌ L-Valine [periplasm]
   Genes: k141_43_1
   Rhea 29703, 29704; MetaNetX MNXR105190

111. XMP transport via diffusion (extracellular to periplasm)
   Xanthosine 5'-phosphate [extracellular space] ⇌ Xanthosine 5'-phosphate [periplasm]
   MetaNetX MNXR105231

112. D-xylose transport via diffusion (extracellular to periplasm)
   D-Xylose [extracellular space] ⇌ D-Xylose [periplasm]
   MetaNetX MNXR105270

113. Zinc (Zn+2) transport via diffusion (extracellular to periplasm)
   Zinc [extracellular space] ⇌ Zinc [periplasm]
   Genes: k141_43_1
   Rhea 29351, 29352; MetaNetX MNXR105280

Subsystem: Transport, Outer Membrane Porin